ModelinRefCondition_25dhpp (SystemsBioinformatics/cbmpy): Inorganic Ion Transport and Metabolism
Organism: an organism or community that the file does not name
11 reactions.
The model file names no subsystems; reactions are grouped by the subsystem or pathway that their identifiers have in BiGG, VMH, KEGG or MetaCyc, so a group may be only a fragment of its pathway.

1. iron (II) transport via ABC system (periplasm)
   ATP [cytosol] + H2O [cytosol] + Fe2+ [periplasm] => ADP [cytosol] + H+ [cytosol] + Phosphate [cytosol] + Fe2+ [cytosol]

2. Cobalt (Co+2) ABC transporter (periplasm)
   ATP [cytosol] + H2O [cytosol] + Co2+ [cytosol] => ADP [cytosol] + H+ [cytosol] + Phosphate [cytosol] + Co2+ [periplasm]

3. sulfate transport via ABC system (periplasm), EC 3.6.3.25
   ATP [cytosol] + H2O [cytosol] + Sulfate [periplasm] => ADP [cytosol] + H+ [cytosol] + Phosphate [cytosol] + Sulfate [cytosol]

4. sodium transport out via proton antiport (cytoplasm to periplasm)
   H+ [periplasm] + Sodium [cytosol] <=> H+ [cytosol] + Sodium [periplasm]

5. phosphate transport via ABC system (uptake, periplasm), EC 3.6.3.27
   ATP [cytosol] + H2O [cytosol] + Phosphate [periplasm] => ADP [cytosol] + H+ [cytosol] + 2 Phosphate [cytosol]

6. ammonia ireversible transport (periplasm)
   H+ [periplasm] + Ammonium [periplasm] => H+ [cytosol] + Ammonium [cytosol]

7. calcium (Ca+2) transport out via proton antiport (periplasm)
   H+ [periplasm] + Calcium [cytosol] => H+ [cytosol] + Calcium [periplasm]

8. magnesium (+2) transport in via P-type Atpase
   ATP [cytosol] + H2O [cytosol] + magnesium [periplasm] => ADP [cytosol] + H+ [cytosol] + Phosphate [cytosol] + magnesium [cytosol]

9. molybdate transport via ABC system (periplasm), EC 3.6.3.29
   ATP [cytosol] + H2O [cytosol] + Molybdate [periplasm] => ADP [cytosol] + H+ [cytosol] + Phosphate [cytosol] + Molybdate [cytosol]

10. Zinc (Zn+2) ABC transporter (periplasm), EC 3.6.3.5
   ATP [cytosol] + H2O [cytosol] + Zinc [cytosol] => ADP [cytosol] + H+ [cytosol] + Phosphate [cytosol] + Zinc [periplasm]

11. zinc (Zn+2) transport via ABC system (periplasm), EC 3.6.3.5
   ATP [cytosol] + H2O [cytosol] + Zinc [periplasm] => ADP [cytosol] + H+ [cytosol] + Phosphate [cytosol] + Zinc [cytosol]